AGORA2 Citrobacter freundii ATCC 8090: Plant polysaccharide degradation
Organism: Citrobacter freundii ATCC 8090
4 reactions and 2 genes.

- H2O + Stachyose ⇌ D-Galactose + Raffinose in the cytosol. a-galactosidase (stachyose) (EC 3.2.1.22), encoded by g.23271.CDS.3399.
- H2O + Raffinose → D-Galactose + Sucrose in the cytosol. Raffinose galactohydrolase (EC 3.2.1.22), encoded by g.23271.CDS.3399.
- H2O + Raffinose → D-Fructose + Melibiose in the cytosol. raffinose hydrolyzing enzyme (EC 3.2.1.26), encoded by g.23271.CDS.4165.
- H2O + Melibiose → D-Galactose + D-glucose in the cytosol. a-galactosidase (melibiose) (EC 3.2.1.22), encoded by g.23271.CDS.3399.